Glyoxylate and dicarboxylate metabolism in Ochrobactrum intermedium LMG 3301
Subsystem of AGORA 1.03 Ochrobactrum intermedium LMG 3301, a genome-scale metabolic model of Ochrobactrum intermedium LMG 3301. It holds 17 reactions and 25 genes.

- Formate + NAD+ -> CO2 + NADH in the cytosol. Formate Dehydrogenase (EC 1.2.1.2), encoded by (g.2725.peg.416 or g.2725.peg.773) or g.2725.peg.1100 or g.2725.peg.1777 or g.2725.peg.1311 or g.2725.peg.4053 or g.2725.peg.2551.
- CO2 + glycolaldehyde -> H+ + 3-hydroxypyruvate in the cytosol. Glycoaldehyde:CO2 ligase, encoded by g.2725.peg.2305.
- 3-hydroxypyruvate <-> 2-Hydroxy-3-oxopropanoate in the cytosol. hydroxypyruvate isomerase (EC 5.3.1.22), encoded by g.2725.peg.3458.
- 2-Hydroxy-3-oxopropanoate + H+ + NADH <-> D-glycerate + NAD+ in the cytosol. tartronate semialdehyde reductase (EC 1.1.1, 1.1.1.60), encoded by (g.2725.peg.3849 or g.2725.peg.1444 or g.2725.peg.2403) or (g.2725.peg.3849 or g.2725.peg.1444 or g.2725.peg.2403).
- ATP + D-glycerate -> D-Glycerate 2-phosphate + ADP + H+ in the cytosol. Glycerate Kinase (EC 2.7.1.165, 2.7.1.31), encoded by g.2725.peg.1204.
- 2-Hydroxy-3-oxopropanoate + H+ + NADPH -> D-glycerate + NADP+ in the cytosol. tartronate semialdehyde reductase, NADP, encoded by (g.2725.peg.2403 or g.2725.peg.1444 or g.2725.peg.3849) or (g.2725.peg.1444 or g.2725.peg.3849 or g.2725.peg.2403).
- CoA + H+ + (S)-malate(2-) <-> Acetyl-CoA + glyoxylate + H2O in the cytosol. Glyoxylate synthase, reversible, encoded by 641118.3.peg.2026.
- 2 glyoxylate + H+ -> 2-Hydroxy-3-oxopropanoate + CO2 in the cytosol. glyoxalate carboligase (EC 4.1.1.47), encoded by g.2725.peg.3836.
- glyoxylate + H2O + NAD+ -> 2 H+ + NADH + oxalate(2-) in the cytosol. Glyoxylate Oxidase, encoded by g.2725.peg.1144 or g.2725.peg.1468 or g.2725.peg.1281 or g.2725.peg.3578 or g.2725.peg.1625.
- glyoxylate + H+ + NADH -> glycolate + NAD+ in the cytosol. Glycolate dehydrogenase (NAD) (EC 1.1.1.26, 1.1.1.29, 1.1.1.79), encoded by (g.2725.peg.1460 and g.2725.peg.1460) or g.2725.peg.1460.
- glycolate + O2 -> glyoxylate + Hydrogen peroxide in the cytosol. Glycolate oxidase (EC 1.1.3.15), encoded by unknown gene and g.2725.peg.2382.
- glyoxylate + H+ + NADPH -> glycolate + NADP+ in the cytosol. Glycolate Dehydrogenase (NADP) (EC 1.1.1.79), encoded by g.2725.peg.1460 and g.2725.peg.1460.
- glycolate + Ubiquinone-8 -> glyoxylate + Ubiquinol-8 in the cytosol. Glycolate oxidase, encoded by g.2725.peg.2382 and g.2725.peg.2024 and g.2725.peg.2518.
- glycolate + Menaquinone 8 -> glyoxylate + Menaquinol 8 in the cytosol. Glycolate oxidase, encoded by g.2725.peg.2518 and g.2725.peg.2024 and g.2725.peg.2382.
- 2-Demethylmenaquinone 8 + glycolate -> 2-Demethylmenaquinol 8 + glyoxylate in the cytosol. Glycolate oxidase, encoded by g.2725.peg.2382 and g.2725.peg.2518 and g.2725.peg.2024.
- H+ + (S)-lactaldehyde + NADH <-> (S)-propane-1,2-diol + NAD+ in the cytosol. lacaldehyde reductase (S-propane-1,2-diol forming) (EC 1.1.1.77), no gene assigned.
- 2-phosphonatoglycolate(3-) + H2O -> glycolate + phosphate in the cytosol. Phosphoglycolate Phosphatase (EC 3.1.3.18), encoded by g.2725.peg.881.